Phenylalanine metabolism in Mycoplasmoides pneumoniae 54524
Subsystem of 1263757.3 (emmamglass/Bacterial_Pathogens_GENRE_Database), a genome-scale metabolic model of Mycoplasmoides pneumoniae 54524. It holds 6 reactions and 5 genes.
The model file names no subsystems; reactions are grouped by the subsystem or pathway that their identifiers have in BiGG, VMH, KEGG or MetaCyc, so a group may be only a fragment of its pathway.
Gene identifiers with a prefix, such as lagg:B0E33_10030, appear to be sequence matches in KEGG and can belong to other species.

- 2-Phenylacetamide + H2O + H+ ⇌ PACT + NH3 in the cytosol. 2-phenylacetamide amidohydrolase (EC 3.5.1.4), encoded by lagg:B0E33_10030.
- CoA + ATP + PACT → Phenylacetyl-CoA + PPi + AMP + 2 H+ in the cytosol. Phenylacetate-Coa Ligase (EC 6.2.1.30), encoded by dba:Dbac_1405.
- 2-Hydroxy-6-ketononatrienedioate + H2O → Fumarate + Oxopent-4-enoate + H+ in the cytosol. 2-hydroxy-6-ketononotrienedioate hydrolase (EC 3.7.1.-, 3.7.1.14), encoded by ise:JBKA6_1391.
- 2-Hydroxy-6-oxonona-2,4-diene-1,9-dioate + H2O → Succinate + H+ + Oxopent-4-enoate in the cytosol. 2-Hydroxy-6-Oxonona-2,4-Diene-1,9-Dioate Succinylhydrolase (EC 3.7.1.-, 3.7.1.14), encoded by ise:JBKA6_1391.
- (3S)-3-Hydroxyadipyl-CoA ⇌ 5-Carboxy-2-pentenoyl-CoA + H2O in the cytosol. 2,3-Dehydroadipyl-Coa Hydratase (EC 4.2.1.17), encoded by dex:HWD60_13890.
- Phenylpyruvate + L-Glutamate ⇌ 2-Oxoglutarate + L-Phenylalanine in the cytosol. Phenylalanine Transaminase (EC 2.6.1.1, 2.6.1.5, 2.6.1.57), encoded by mdv:C5Q96_00430.